One subsystem of iBT721 (Lactobacillus_reuteri_MM41A_GEM), a genome-scale metabolic model of Lactiplantibacillus plantarum WCFS1: 9 reactions and 7 genes.
The model file names no subsystems; reactions are grouped by the subsystem or pathway that their identifiers have in BiGG, VMH, KEGG or MetaCyc, so a group may be only a fragment of its pathway.

reaction | equation | compartment | EC | gene rule | PMID
cystathionine g lyase | L_Cystathionine + H2O => 2-Oxobutanoate + L-Cysteine + Ammonium | cytosol | 4.4.1.1 | lp_3517 or lp_0255 | -
cystathionine b lyase | L_Cystathionine + H2O => L-Homocysteine + Ammonium + pyruvate | cytosol | 4.4.1.8 | lp_0255 or lp_3517 | -
homocysteine S methyltransferase | S-Adenosyl-L-methionine + L-Homocysteine => S-Adenosyl-L-homocysteine + H+ + L-Methionine | cytosol | 2.1.1, 2.1.1.10 | lp_1298 | -
adenosylhomocysteine nucleosidase | S-Adenosyl-L-homocysteine + H2O => Adenine + S-Ribosyl-L-homocysteine | cytosol | 3.2.2.9 | lp_2181 | -
S ribosylhomocysteine cleavage enzyme | S-Ribosyl-L-homocysteine => 4,5-dihydroxy-2,3-pentanedione + L-Homocysteine | cytosol | 4.4.1.21 | - | -
4,5-dihydroxy-2,3-pentanedione cyclization (spontaneous) | 4,5-dihydroxy-2,3-pentanedione => H2O + 4-hydroxy-5-methyl-3(2H)-furanone | cytosol | - | - | -
methionine synthase | 5-Methyltetrahydrofolate + L-Homocysteine => H+ + L-Methionine + 5,6,7,8-Tetrahydrofolate | cytosol | 2.1.1.13 | lp_1374 | -
methionine adenosyltransferase | ATP(4-) + H2O + L-Methionine => S-Adenosyl-L-methionine + phosphate + Diphosphate | cytosol | 2.5.1.6 | lp_1301 | -
homoserine O-trans-acetylase | Acetyl-CoA + L-Homoserine <=> O-Acetyl-L-homoserine + CoA | cytosol | 2.3.1.31 | lp_2537 | -

Subsystem: Methionine Metabolism